A KEGG organism pathway
Organism: Dickeya fangzhongdai DSM 101947 (Prokaryotes > Bacteria > Enterobacteria > Dickeya) (part 1 of 3)
Derived from the reference map by orthology, which does not show that the pathway is active here.

[Reaction sequence 1]
1. L-Glutamate <=> L-Glutamyl-tRNA(Glu). tRNA(Glu) + L-Glutamate + ATP <=> L-Glutamyl-tRNA(Glu) + Diphosphate + AMP (R05578, EC 6.1.1.17). Catalysed by glutamyl-tRNA synthetase: gltX (CVE23_16655).
2. L-Glutamyl-tRNA(Glu) <=> (S)-4-Amino-5-oxopentanoate. L-Glutamyl-tRNA(Glu) + NADPH + H+ <=> (S)-4-Amino-5-oxopentanoate + tRNA(Glu) + NADP+ (R04109, EC 1.2.1.70). Catalysed by glutamyl-tRNA reductase: CVE23_11520.
3. (S)-4-Amino-5-oxopentanoate <=> 5-Aminolevulinate. 5-Aminolevulinate <=> (S)-4-Amino-5-oxopentanoate (R02272, EC 5.4.3.8). Catalysed by glutamate-1-semialdehyde 2,1-aminomutase: hemL (CVE23_16740).
4. 5-Aminolevulinate <=> Porphobilinogen. 2 5-Aminolevulinate <=> Porphobilinogen + 2 H2O (R00036, EC 4.2.1.24). Catalysed by porphobilinogen synthase: CVE23_01020.
5. Porphobilinogen <=> Hydroxymethylbilane. 4 Porphobilinogen + H2O <=> Hydroxymethylbilane + 4 Ammonia (R00084, EC 2.5.1.61). Catalysed by hydroxymethylbilane synthase: CVE23_20895.
6. Hydroxymethylbilane <=> Uroporphyrinogen III. Hydroxymethylbilane <=> Uroporphyrinogen III + H2O (R03165, EC 4.2.1.75). Catalysed by uroporphyrinogen-III synthase: CVE23_20900.
7. Uroporphyrinogen III <=> Coproporphyrinogen III. Uroporphyrinogen III <=> Coproporphyrinogen III + 4 CO2 (R03197, EC 4.1.1.37). Catalysed by uroporphyrinogen decarboxylase: CVE23_01285.
8. Coproporphyrinogen III <=> Protoporphyrinogen IX. Coproporphyrinogen III + Oxygen <=> Protoporphyrinogen IX + 2 CO2 + 2 H2O (R03220, EC 1.3.3.3). Catalysed by coproporphyrinogen III oxidase: CVE23_04465. Alternatively: Coproporphyrinogen III + 2 S-Adenosyl-L-methionine <=> Protoporphyrinogen IX + 2 CO2 + 2 L-Methionine + 2 5'-Deoxyadenosine (R06895, EC 1.3.98.3). Catalysed by oxygen-independent coproporphyrinogen III oxidase: hemN (CVE23_22120).
9. Protoporphyrinogen IX <=> Protoporphyrin. Protoporphyrinogen IX + 3 Quinone <=> Protoporphyrin + 3 Hydroquinone (R09489, EC 1.3.5.3). Catalysed by menaquinone-dependent protoporphyrinogen oxidase: CVE23_01080.
10. Protoporphyrin <=> Heme. Protoporphyrin + Fe2+ <=> Heme + 2 H+ (R00310, EC 4.98.1.1). Catalysed by protoporphyrin/coproporphyrin ferrochelatase: CVE23_06180.

[Reaction sequence 2]
1. Pyruvate <=> (S)-2-Acetolactate. (S)-2-Acetolactate + CO2 <=> 2 Pyruvate (R00226, EC 2.2.1.6). Catalysed by acetolactate synthase I/II/III large subunit: CVE23_03765, CVE23_18920, ilvB (CVE23_19000), CVE23_21125; acetolactate synthase I/III small subunit: CVE23_18915, CVE23_19005; acetolactate synthase II small subunit: CVE23_21120.
2. (S)-2-Acetolactate <=> 3-Hydroxy-3-methyl-2-oxobutanoic acid (R05071, EC 1.1.1.86). Catalysed by ketol-acid reductoisomerase: CVE23_21085.
3. 3-Hydroxy-3-methyl-2-oxobutanoic acid <=> (R)-2,3-Dihydroxy-3-methylbutanoate. (R)-2,3-Dihydroxy-3-methylbutanoate + NADP+ <=> 3-Hydroxy-3-methyl-2-oxobutanoic acid + NADPH + H+ (R04440, EC 1.1.1.86). Catalysed by ketol-acid reductoisomerase: CVE23_21085.
- Alternative to steps 2-3: (S)-2-Acetolactate => (R)-2,3-Dihydroxy-3-methylbutanoate. (R)-2,3-Dihydroxy-3-methylbutanoate + NADP+ <=> (S)-2-Acetolactate + NADPH + H+ (R04439, EC 1.1.1.86). Catalysed by ketol-acid reductoisomerase: CVE23_21085.
4. (R)-2,3-Dihydroxy-3-methylbutanoate <=> 3-Methyl-2-oxobutanoic acid. (R)-2,3-Dihydroxy-3-methylbutanoate <=> 3-Methyl-2-oxobutanoic acid + H2O (R04441, EC 4.2.1.9). Catalysed by dihydroxy-acid dehydratase: CVE23_21110.
5. 3-Methyl-2-oxobutanoic acid <=> L-Valine. L-Valine + 2-Oxoglutarate <=> 3-Methyl-2-oxobutanoic acid + L-Glutamate (R01214, EC 2.6.1.42). Catalysed by branched-chain amino acid aminotransferase: CVE23_12365, CVE23_21115.
6. New starting compound: 2-Oxobutanoate <=> (S)-2-Aceto-2-hydroxybutanoate. Pyruvate + 2-Oxobutanoate <=> (S)-2-Aceto-2-hydroxybutanoate + CO2 (R08648, EC 2.2.1.6). Catalysed by acetolactate synthase I/II/III large subunit: CVE23_03765, CVE23_18920, ilvB, CVE23_21125; acetolactate synthase I/III small subunit: CVE23_18915, CVE23_19005; acetolactate synthase II small subunit: CVE23_21120.
7. (S)-2-Aceto-2-hydroxybutanoate <=> (R)-3-Hydroxy-3-methyl-2-oxopentanoate (R05069, EC 1.1.1.86). Catalysed by ketol-acid reductoisomerase: CVE23_21085.
8. (R)-3-Hydroxy-3-methyl-2-oxopentanoate <=> (R)-2,3-Dihydroxy-3-methylpentanoate. (R)-2,3-Dihydroxy-3-methylpentanoate + NADP+ <=> (R)-3-Hydroxy-3-methyl-2-oxopentanoate + NADPH + H+ (R05068, EC 1.1.1.86). Catalysed by ketol-acid reductoisomerase: CVE23_21085.
9. (R)-2,3-Dihydroxy-3-methylpentanoate <=> (S)-3-Methyl-2-oxopentanoic acid. (R)-2,3-Dihydroxy-3-methylpentanoate <=> (S)-3-Methyl-2-oxopentanoic acid + H2O (R05070, EC 4.2.1.9). Catalysed by dihydroxy-acid dehydratase: CVE23_21110.
10. (S)-3-Methyl-2-oxopentanoic acid <=> L-Isoleucine. L-Isoleucine + 2-Oxoglutarate <=> (S)-3-Methyl-2-oxopentanoic acid + L-Glutamate (R02199, EC 2.6.1.42). Catalysed by branched-chain amino acid aminotransferase: CVE23_12365, CVE23_21115.

[Reaction sequence 3]
1. 5-Phospho-alpha-D-ribose 1-diphosphate <=> 1-(5-Phospho-D-ribosyl)-ATP. 1-(5-Phospho-D-ribosyl)-ATP + Diphosphate <=> ATP + 5-Phospho-alpha-D-ribose 1-diphosphate (R01071, EC 2.4.2.17). Catalysed by ATP phosphoribosyltransferase: CVE23_10135.
2. 1-(5-Phospho-D-ribosyl)-ATP <=> Phosphoribosyl-AMP. 1-(5-Phospho-D-ribosyl)-ATP + H2O <=> Phosphoribosyl-AMP + Diphosphate (R04035, EC 3.6.1.31). Catalysed by phosphoribosyl-AMP cyclohydrolase / phosphoribosyl-ATP pyrophosphohydrolase: CVE23_10100.
3. Phosphoribosyl-AMP <=> 5-(5-Phospho-D-ribosylaminoformimino)-1-(5-phosphoribosyl)-imidazole-4-carboxamide. Phosphoribosyl-AMP + H2O <=> 5-(5-Phospho-D-ribosylaminoformimino)-1-(5-phosphoribosyl)-imidazole-4-carboxamide (R04037, EC 3.5.4.19). Catalysed by phosphoribosyl-AMP cyclohydrolase / phosphoribosyl-ATP pyrophosphohydrolase: CVE23_10100.
4. 5-(5-Phospho-D-ribosylaminoformimino)-1-(5-phosphoribosyl)-imidazole-4-carboxamide <=> N-(5'-Phospho-D-1'-ribulosylformimino)-5-amino-1-(5''-phospho-D-ribosyl)-4-imidazolecarboxamide (R04640, EC 5.3.1.16). Catalysed by phosphoribosylformimino-5-aminoimidazole carboxamide ribotide isomerase: hisA (CVE23_10110).
5. N-(5'-Phospho-D-1'-ribulosylformimino)-5-amino-1-(5''-phospho-D-ribosyl)-4-imidazolecarboxamide <=> D-erythro-1-(Imidazol-4-yl)glycerol 3-phosphate. N-(5'-Phospho-D-1'-ribulosylformimino)-5-amino-1-(5''-phospho-D-ribosyl)-4-imidazolecarboxamide + L-Glutamine <=> D-erythro-1-(Imidazol-4-yl)glycerol 3-phosphate + 1-(5'-Phosphoribosyl)-5-amino-4-imidazolecarboxamide + L-Glutamate (R04558, EC 4.3.2.10). Catalysed by imidazole glycerol-phosphate synthase subunit HisF: hisF (CVE23_10105); imidazole glycerol-phosphate synthase subunit HisH: hisH (CVE23_10115).
6. D-erythro-1-(Imidazol-4-yl)glycerol 3-phosphate <=> 3-(Imidazol-4-yl)-2-oxopropyl phosphate. D-erythro-1-(Imidazol-4-yl)glycerol 3-phosphate <=> 3-(Imidazol-4-yl)-2-oxopropyl phosphate + H2O (R03457, EC 4.2.1.19). Catalysed by imidazoleglycerol-phosphate dehydratase / histidinol-phosphatase: CVE23_10120.
7. 3-(Imidazol-4-yl)-2-oxopropyl phosphate <=> L-Histidinol phosphate. L-Histidinol phosphate + 2-Oxoglutarate <=> 3-(Imidazol-4-yl)-2-oxopropyl phosphate + L-Glutamate (R03243, EC 2.6.1.9). Catalysed by histidinol-phosphate aminotransferase: CVE23_10125.
8. L-Histidinol phosphate <=> L-Histidinol. L-Histidinol phosphate + H2O <=> L-Histidinol + Orthophosphate (R03013, EC 3.1.3.15). Catalysed by imidazoleglycerol-phosphate dehydratase / histidinol-phosphatase: CVE23_10120; histidinol-phosphatase: hisN (CVE23_12380); histidinol-phosphatase: CVE23_05710.
9. L-Histidinol <=> L-Histidinal. L-Histidinol + NAD+ <=> L-Histidinal + NADH + H+ (R03012, EC 1.1.1.23). Catalysed by histidinol dehydrogenase: hisD (CVE23_10130).
10. L-Histidinal <=> L-Histidine. L-Histidinal + H2O + NAD+ <=> L-Histidine + NADH + H+ (R01163, EC 1.1.1.23). Catalysed by histidinol dehydrogenase: hisD.

[Reaction sequence 4]
1. GTP <=> 2,5-Diamino-6-(5-phospho-D-ribosylamino)pyrimidin-4(3H)-one. GTP + 4 H2O <=> Formate + 2,5-Diamino-6-(5-phospho-D-ribosylamino)pyrimidin-4(3H)-one + 2 Orthophosphate (R00425, EC 3.5.4.25). Catalysed by GTP cyclohydrolase II: ribA (CVE23_13205).
2. 2,5-Diamino-6-(5-phospho-D-ribosylamino)pyrimidin-4(3H)-one <=> 5-Amino-6-(5'-phosphoribosylamino)uracil. 2,5-Diamino-6-(5-phospho-D-ribosylamino)pyrimidin-4(3H)-one + H2O <=> 5-Amino-6-(5'-phosphoribosylamino)uracil + Ammonia (R03459, EC 3.5.4.26). Catalysed by diaminohydroxyphosphoribosylaminopyrimidine deaminase / 5-amino-6-(5-phosphoribosylamino)uracil reductase: ribD (CVE23_05870).
3. 5-Amino-6-(5'-phosphoribosylamino)uracil <=> 5-Amino-6-(5'-phospho-D-ribitylamino)uracil. 5-Amino-6-(5'-phospho-D-ribitylamino)uracil + NADP+ <=> 5-Amino-6-(5'-phosphoribosylamino)uracil + NADPH + H+ (R03458, EC 1.1.1.193). Catalysed by diaminohydroxyphosphoribosylaminopyrimidine deaminase / 5-amino-6-(5-phosphoribosylamino)uracil reductase: ribD.
4. 5-Amino-6-(5'-phospho-D-ribitylamino)uracil <=> 5-Amino-6-(1-D-ribitylamino)uracil. 5-Amino-6-(5'-phospho-D-ribitylamino)uracil + H2O <=> 5-Amino-6-(1-D-ribitylamino)uracil + Orthophosphate (R07280, EC 3.1.3.104). Catalysed by FMN hydrolase / 5-amino-6-(5-phospho-D-ribitylamino)uracil phosphatase: CVE23_20860.
5. New starting compound: D-Ribulose 5-phosphate <=> L-3,4-Dihydroxybutan-2-one 4-phosphate. D-Ribulose 5-phosphate <=> L-3,4-Dihydroxybutan-2-one 4-phosphate + Formate (R07281, EC 4.1.99.12). Catalysed by 3,4-dihydroxy 2-butanone 4-phosphate synthase: ribB (CVE23_04665).
6. 5-Amino-6-(1-D-ribitylamino)uracil + L-3,4-Dihydroxybutan-2-one 4-phosphate <=> 6,7-Dimethyl-8-(D-ribityl)lumazine. 5-Amino-6-(1-D-ribitylamino)uracil + L-3,4-Dihydroxybutan-2-one 4-phosphate <=> 6,7-Dimethyl-8-(D-ribityl)lumazine + 2 H2O + Orthophosphate (R04457, EC 2.5.1.78). Catalysed by 6,7-dimethyl-8-ribityllumazine synthase: CVE23_05875.
7. 6,7-Dimethyl-8-(D-ribityl)lumazine <=> Riboflavin. 2 6,7-Dimethyl-8-(D-ribityl)lumazine <=> Riboflavin + 5-Amino-6-(1-D-ribitylamino)uracil (R00066, EC 2.5.1.9). Catalysed by riboflavin synthase: CVE23_13300.
8. Riboflavin <=> FMN. ATP + Riboflavin <=> ADP + FMN (R00549, EC 2.7.1.26). Catalysed by riboflavin kinase / FMN adenylyltransferase: CVE23_19190.
9. FMN <=> FAD. ATP + FMN <=> Diphosphate + FAD (R00161, EC 2.7.7.2). Catalysed by riboflavin kinase / FMN adenylyltransferase: CVE23_19190.

[Reaction sequence 5]
1. Chorismate <=> Isochorismate (R01717, EC 5.4.4.2). Catalysed by isochorismate synthase: CVE23_15115; menaquinone-specific isochorismate synthase: CVE23_06290.
2. Isochorismate <=> 2-Succinyl-5-enolpyruvyl-6-hydroxy-3-cyclohexene-1-carboxylate. Isochorismate + 2-Oxoglutarate <=> 2-Succinyl-5-enolpyruvyl-6-hydroxy-3-cyclohexene-1-carboxylate + CO2 (R08165, EC 2.2.1.9). Catalysed by 2-succinyl-5-enolpyruvyl-6-hydroxy-3-cyclohexene-1-carboxylate synthase: CVE23_06295.
3. 2-Succinyl-5-enolpyruvyl-6-hydroxy-3-cyclohexene-1-carboxylate <=> (1R,6R)-6-Hydroxy-2-succinylcyclohexa-2,4-diene-1-carboxylate. 2-Succinyl-5-enolpyruvyl-6-hydroxy-3-cyclohexene-1-carboxylate <=> (1R,6R)-6-Hydroxy-2-succinylcyclohexa-2,4-diene-1-carboxylate + Pyruvate (R08166, EC 4.2.99.20). Catalysed by 2-succinyl-6-hydroxy-2,4-cyclohexadiene-1-carboxylate synthase: CVE23_06300.
4. (1R,6R)-6-Hydroxy-2-succinylcyclohexa-2,4-diene-1-carboxylate <=> 2-Succinylbenzoate. 2-Succinylbenzoate + H2O <=> (1R,6R)-6-Hydroxy-2-succinylcyclohexa-2,4-diene-1-carboxylate (R04031, EC 4.2.1.113). Catalysed by o-succinylbenzoate synthase: menC (CVE23_04335), CVE23_06310.
5. 2-Succinylbenzoate <=> 2-Succinylbenzoyl-CoA. ATP + 2-Succinylbenzoate + CoA <=> AMP + Diphosphate + 2-Succinylbenzoyl-CoA (R04030, EC 6.2.1.26). Catalysed by o-succinylbenzoate---CoA ligase: CVE23_06315.
6. 2-Succinylbenzoyl-CoA <=> 1,4-Dihydroxy-2-naphthoyl-CoA. 2-Succinylbenzoyl-CoA <=> 1,4-Dihydroxy-2-naphthoyl-CoA + H2O (R07263, EC 4.1.3.36). Catalysed by naphthoate synthase: CVE23_06305.
7. 1,4-Dihydroxy-2-naphthoyl-CoA <=> 1,4-Dihydroxy-2-naphthoate. 1,4-Dihydroxy-2-naphthoyl-CoA + H2O <=> 1,4-Dihydroxy-2-naphthoate + CoA (R07262, EC 3.1.2.28). Catalysed by 1,4-dihydroxy-2-naphthoyl-CoA hydrolase: CVE23_13525, CVE23_15135.
8. 1,4-Dihydroxy-2-naphthoate + all-trans-Polyprenyl diphosphate <=> Demethylmenaquinol. all-trans-Polyprenyl diphosphate + 1,4-Dihydroxy-2-naphthoate <=> Demethylmenaquinol + Diphosphate + CO2 (R10757, EC 2.5.1.74). Catalysed by 1,4-dihydroxy-2-naphthoate polyprenyltransferase: CVE23_21280.
9. Demethylmenaquinol <=> Menaquinol. Demethylmenaquinol + S-Adenosyl-L-methionine <=> Menaquinol + S-Adenosyl-L-homocysteine (R09736, EC 2.1.1.163). Catalysed by demethylmenaquinone methyltransferase / 2-methoxy-6-polyprenyl-1,4-benzoquinol methylase: CVE23_00985.

[Reaction sequence 6]
1. Chorismate <=> 4-Hydroxybenzoate. 4-Hydroxybenzoate + Pyruvate <=> Chorismate (R01302, EC 4.1.3.40). Catalysed by chorismate lyase: CVE23_03270.
2. 4-Hydroxybenzoate + all-trans-Polyprenyl diphosphate <=> 4-Hydroxy-3-polyprenylbenzoate. all-trans-Polyprenyl diphosphate + 4-Hydroxybenzoate <=> 4-Hydroxy-3-polyprenylbenzoate + Diphosphate (R05000, EC 2.5.1.39). Catalysed by 4-hydroxybenzoate polyprenyltransferase: ubiA (CVE23_03275).
3. 4-Hydroxy-3-polyprenylbenzoate <=> 2-Polyprenylphenol. 2-Polyprenylphenol + CO2 <=> 4-Hydroxy-3-polyprenylbenzoate (R04985, EC 4.1.1.98). Catalysed by 4-hydroxy-3-polyprenylbenzoate decarboxylase: CVE23_01030; flavin prenyltransferase: CVE23_14855.
4. 2-Polyprenylphenol <=> 2-Polyprenyl-6-hydroxyphenol. 2-Polyprenylphenol + NADPH + H+ + Oxygen <=> 2-Polyprenyl-6-hydroxyphenol + NADP+ + H2O (R08768, EC 1.14.13.240). Catalysed by 2-polyprenylphenol 6-hydroxylase: CVE23_02495.
5. 2-Polyprenyl-6-hydroxyphenol <=> 2-Polyprenyl-6-methoxyphenol. 2-Polyprenyl-6-hydroxyphenol + S-Adenosyl-L-methionine <=> 2-Polyprenyl-6-methoxyphenol + S-Adenosyl-L-homocysteine (R08769, EC 2.1.1.222). Catalysed by 2-polyprenyl-6-hydroxyphenyl methylase / 3-demethylubiquinone-9 3-methyltransferase: CVE23_06260.
6. 2-Polyprenyl-6-methoxyphenol <=> 2-Methoxy-6-all-trans-polyprenyl-1,4-benzoquinol. 2-Polyprenyl-6-methoxyphenol + Oxygen <=> 2-Methoxy-6-all-trans-polyprenyl-1,4-benzoquinol + H2O (R12658, EC 1.14.13.-). Catalysed by 2-octaprenyl-6-methoxyphenol hydroxylase: CVE23_02500.
7. 2-Methoxy-6-all-trans-polyprenyl-1,4-benzoquinol <=> 5-Methoxy-2-methyl-3-(all-trans-polyprenyl)benzene-1,4-diol. S-Adenosyl-L-methionine + 2-Methoxy-6-all-trans-polyprenyl-1,4-benzoquinol <=> S-Adenosyl-L-homocysteine + 5-Methoxy-2-methyl-3-(all-trans-polyprenyl)benzene-1,4-diol (R09737, EC 2.1.1.201). Catalysed by demethylmenaquinone methyltransferase / 2-methoxy-6-polyprenyl-1,4-benzoquinol methylase: CVE23_00985.
8. 5-Methoxy-2-methyl-3-(all-trans-polyprenyl)benzene-1,4-diol <=> 3-Demethylubiquinol. 5-Methoxy-2-methyl-3-(all-trans-polyprenyl)benzene-1,4-diol + Reduced acceptor + Oxygen <=> 3-Demethylubiquinol + Acceptor + H2O (R12067, EC 1.14.99.60). Catalysed by 3-demethoxyubiquinol 3-hydroxylase: ubiF (CVE23_06660).
9. 3-Demethylubiquinol <=> Ubiquinol. S-Adenosyl-L-methionine + 3-Demethylubiquinol <=> S-Adenosyl-L-homocysteine + Ubiquinol (R12657, EC 2.1.1.64). Catalysed by 2-polyprenyl-6-hydroxyphenyl methylase / 3-demethylubiquinone-9 3-methyltransferase: CVE23_06260.

[Reaction sequence 7]
1. L-Glutamyl-tRNA(Glu) <=> (S)-4-Amino-5-oxopentanoate. Reaction R04109 (CVE23_11520), as in step 2 of reaction sequence 1.
2. (S)-4-Amino-5-oxopentanoate <=> 5-Aminolevulinate. Reaction R02272 (hemL), as in step 3 of reaction sequence 1.
3. 5-Aminolevulinate <=> Porphobilinogen. Reaction R00036 (CVE23_01020), as in step 4 of reaction sequence 1.
4. Porphobilinogen <=> Hydroxymethylbilane. Reaction R00084 (CVE23_20895), as in step 5 of reaction sequence 1.
5. Hydroxymethylbilane <=> Uroporphyrinogen III. Reaction R03165 (CVE23_20900), as in step 6 of reaction sequence 1.
6. Uroporphyrinogen III <=> Precorrin 2. 2 S-Adenosyl-L-methionine + Uroporphyrinogen III <=> 2 S-Adenosyl-L-homocysteine + Precorrin 2 (R03194, EC 2.1.1.107). Catalysed by uroporphyrin-III C-methyltransferase / precorrin-2 dehydrogenase / sirohydrochlorin ferrochelatase: cobA (CVE23_17680); uroporphyrin-III C-methyltransferase: cobA (CVE23_14505); uroporphyrin-III C-methyltransferase: CVE23_20905.
7. Precorrin 2 <=> Sirohydrochlorin. Precorrin 2 + NAD+ <=> Sirohydrochlorin + NADH + H+ (R03947, EC 1.3.1.76). Catalysed by uroporphyrin-III C-methyltransferase / precorrin-2 dehydrogenase / sirohydrochlorin ferrochelatase: cobA.
8. Sirohydrochlorin <=> Siroheme. Siroheme + 2 H+ <=> Fe2+ + Sirohydrochlorin (R02864, EC 4.99.1.4). Catalysed by uroporphyrin-III C-methyltransferase / precorrin-2 dehydrogenase / sirohydrochlorin ferrochelatase: cobA.

[Reaction sequence 8]
1. Chorismate <=> 4-Hydroxybenzoate. Reaction R01302 (CVE23_03270), as in step 1 of reaction sequence 6.
2. 4-Hydroxybenzoate + all-trans-Polyprenyl diphosphate <=> 4-Hydroxy-3-polyprenylbenzoate. Reaction R05000 (ubiA), as in step 2 of reaction sequence 6.
3. 4-Hydroxy-3-polyprenylbenzoate <=> 2-Polyprenylphenol. Reaction R04985 (CVE23_01030, CVE23_14855), as in step 3 of reaction sequence 6.
4. 2-Polyprenylphenol <=> 2-Polyprenyl-6-hydroxyphenol. 2-Polyprenylphenol + Prephenate + Acceptor <=> 2-Polyprenyl-6-hydroxyphenol + Phenylpyruvate + CO2 + Reduced acceptor (R13439, EC 1.97.1.15). Catalysed by 2-(all-trans-polyprenyl)phenol 6-hydroxylase (prephenate) UbiU: CVE23_03650; 2-(all-trans-polyprenyl)phenol 6-hydroxylase (prephenate) UbiV: CVE23_03645.
5. 2-Polyprenyl-6-hydroxyphenol <=> 2-Polyprenyl-6-methoxyphenol. Reaction R08769 (CVE23_06260), as in step 5 of reaction sequence 6.
6. 2-Polyprenyl-6-methoxyphenol <=> 2-Methoxy-6-all-trans-polyprenyl-1,4-benzoquinol. 2-Polyprenyl-6-methoxyphenol + Prephenate + Acceptor <=> 2-Methoxy-6-all-trans-polyprenyl-1,4-benzoquinol + Phenylpyruvate + CO2 + Reduced acceptor (R13440, EC 1.97.1.15). Catalysed by 2-(all-trans-polyprenyl)phenol 6-hydroxylase (prephenate) UbiU: CVE23_03650; 2-(all-trans-polyprenyl)phenol 6-hydroxylase (prephenate) UbiV: CVE23_03645.
7. 2-Methoxy-6-all-trans-polyprenyl-1,4-benzoquinol <=> 5-Methoxy-2-methyl-3-(all-trans-polyprenyl)benzene-1,4-diol. Reaction R09737 (CVE23_00985), as in step 7 of reaction sequence 6.
8. 5-Methoxy-2-methyl-3-(all-trans-polyprenyl)benzene-1,4-diol <=> 3-Demethylubiquinol. 5-Methoxy-2-methyl-3-(all-trans-polyprenyl)benzene-1,4-diol + Prephenate + Acceptor <=> 3-Demethylubiquinol + Phenylpyruvate + CO2 + Reduced acceptor (R13441, EC 1.97.1.15). Catalysed by 2-(all-trans-polyprenyl)phenol 6-hydroxylase (prephenate) UbiU: CVE23_03650; 2-(all-trans-polyprenyl)phenol 6-hydroxylase (prephenate) UbiV: CVE23_03645.
9. 3-Demethylubiquinol <=> Ubiquinol. Reaction R12657 (CVE23_06260), as in step 9 of reaction sequence 6.

[Reaction sequence 9]
1. Phosphoenolpyruvate + D-Erythrose 4-phosphate <=> 2-Dehydro-3-deoxy-D-arabino-heptonate 7-phosphate. Phosphoenolpyruvate + D-Erythrose 4-phosphate + H2O <=> 2-Dehydro-3-deoxy-D-arabino-heptonate 7-phosphate + Orthophosphate (R01826, EC 2.5.1.54). Catalysed by 3-deoxy-7-phosphoheptulonate synthase: CVE23_06985, CVE23_13555, CVE23_16990.
2. 2-Dehydro-3-deoxy-D-arabino-heptonate 7-phosphate <=> 3-Dehydroquinate. 2-Dehydro-3-deoxy-D-arabino-heptonate 7-phosphate <=> 3-Dehydroquinate + Orthophosphate (R03083, EC 4.2.3.4). Catalysed by 3-dehydroquinate synthase: CVE23_20520.
3. 3-Dehydroquinate <=> 3-Dehydroshikimate. 3-Dehydroquinate <=> 3-Dehydroshikimate + H2O (R03084, EC 4.2.1.10). Catalysed by 3-dehydroquinate dehydratase II: aroQ (CVE23_01450).
4. 3-Dehydroshikimate <=> Shikimate. Shikimate + NADP+ <=> 3-Dehydroshikimate + NADPH + H+ (R02413, EC 1.1.1.25). Catalysed by shikimate dehydrogenase: CVE23_01765, CVE23_20070.
5. Shikimate <=> Shikimate 3-phosphate. ATP + Shikimate <=> ADP + Shikimate 3-phosphate (R02412, EC 2.7.1.71). Catalysed by shikimate kinase: CVE23_05735, CVE23_20525.
6. Shikimate 3-phosphate <=> 5-O-(1-Carboxyvinyl)-3-phosphoshikimate. Phosphoenolpyruvate + Shikimate 3-phosphate <=> Orthophosphate + 5-O-(1-Carboxyvinyl)-3-phosphoshikimate (R03460, EC 2.5.1.19). Catalysed by 3-phosphoshikimate 1-carboxyvinyltransferase: aroA (CVE23_10070).
7. 5-O-(1-Carboxyvinyl)-3-phosphoshikimate <=> Chorismate. 5-O-(1-Carboxyvinyl)-3-phosphoshikimate <=> Chorismate + Orthophosphate (R01714, EC 4.2.3.5). Catalysed by chorismate synthase: CVE23_14985.

[Reaction sequence 10]
1. Chorismate <=> Anthranilate. Chorismate + Ammonia <=> Anthranilate + Pyruvate + H2O (R00985, EC 4.1.3.27). Catalysed by anthranilate synthase component I: CVE23_11030; anthranilate synthase component II: CVE23_11025. Alternatively: Chorismate + L-Glutamine <=> Anthranilate + Pyruvate + L-Glutamate (R00986, EC 4.1.3.27). Catalysed by anthranilate synthase component I: CVE23_11030; anthranilate synthase component II: CVE23_11025.
2. Anthranilate <=> N-(5-Phospho-D-ribosyl)anthranilate. N-(5-Phospho-D-ribosyl)anthranilate + Diphosphate <=> Anthranilate + 5-Phospho-alpha-D-ribose 1-diphosphate (R01073, EC 2.4.2.18). Catalysed by anthranilate phosphoribosyltransferase: trpD (CVE23_11020).
3. N-(5-Phospho-D-ribosyl)anthranilate <=> 1-(2-Carboxyphenylamino)-1-deoxy-D-ribulose 5-phosphate (R03509, EC 5.3.1.24). Catalysed by indole-3-glycerol phosphate synthase / phosphoribosylanthranilate isomerase: CVE23_11015.
4. 1-(2-Carboxyphenylamino)-1-deoxy-D-ribulose 5-phosphate <=> Indoleglycerol phosphate. 1-(2-Carboxyphenylamino)-1-deoxy-D-ribulose 5-phosphate <=> Indoleglycerol phosphate + CO2 + H2O (R03508, EC 4.1.1.48). Catalysed by indole-3-glycerol phosphate synthase / phosphoribosylanthranilate isomerase: CVE23_11015.
5. Indoleglycerol phosphate <=> L-Tryptophan. L-Serine + Indoleglycerol phosphate <=> L-Tryptophan + D-Glyceraldehyde 3-phosphate + H2O (R02722, EC 4.2.1.20). Catalysed by tryptophan synthase alpha chain: CVE23_11005; tryptophan synthase beta chain: trpB (CVE23_11010).

[Reaction sequence 11]
1. Acetyl-CoA + Oxaloacetate <=> Citrate. Citrate + CoA <=> Acetyl-CoA + H2O + Oxaloacetate (R00351, EC 2.3.3.1). Catalysed by citrate synthase: gltA (CVE23_06845).
2. Citrate <=> cis-Aconitate. Citrate <=> cis-Aconitate + H2O (R01325, EC 4.2.1.3). Catalysed by aconitate hydratase 2 / 2-methylisocitrate dehydratase: acnB (CVE23_15435), acnB (CVE23_18700); aconitate hydratase A / 2-methylisocitrate dehydratase: acnA (CVE23_13215).
3. cis-Aconitate <=> Isocitrate. Isocitrate <=> cis-Aconitate + H2O (R01900, EC 4.2.1.3). Catalysed by aconitate hydratase 2 / 2-methylisocitrate dehydratase: acnB; aconitate hydratase A / 2-methylisocitrate dehydratase: acnA.
4. Isocitrate <=> Glyoxylate. Isocitrate <=> Succinate + Glyoxylate (R00479, EC 4.1.3.1). Catalysed by isocitrate/methylisocitrate lyase: CVE23_20020.
5. Acetyl-CoA + Glyoxylate <=> (S)-Malate. (S)-Malate + CoA <=> Acetyl-CoA + H2O + Glyoxylate (R00472, EC 2.3.3.9). Catalysed by malate synthase: CVE23_20025.
6. (S)-Malate <=> Oxaloacetate. (S)-Malate + NAD+ <=> Oxaloacetate + NADH + H+ (R00342, EC 1.1.1.37). Catalysed by malate dehydrogenase: CVE23_03500.

[Reaction sequence 12]
1. L-Aspartate <=> 4-Phospho-L-aspartate. ATP + L-Aspartate <=> ADP + 4-Phospho-L-aspartate (R00480, EC 2.7.2.4). Catalysed by aspartate kinase: CVE23_19975; bifunctional aspartokinase / homoserine dehydrogenase 1: CVE23_19265; bifunctional aspartokinase / homoserine dehydrogenase 2: metL (CVE23_21235).
2. 4-Phospho-L-aspartate <=> L-Aspartate 4-semialdehyde. L-Aspartate 4-semialdehyde + Orthophosphate + NADP+ <=> 4-Phospho-L-aspartate + NADPH + H+ (R02291, EC 1.2.1.11). Catalysed by aspartate-semialdehyde dehydrogenase: asd (CVE23_20735).
3. L-Aspartate 4-semialdehyde <=> L-Homoserine. L-Homoserine + NAD+ <=> L-Aspartate 4-semialdehyde + NADH + H+ (R01773, EC 1.1.1.3). Catalysed by bifunctional aspartokinase / homoserine dehydrogenase 1: CVE23_19265; bifunctional aspartokinase / homoserine dehydrogenase 2: metL. Alternatively: L-Homoserine + NADP+ <=> L-Aspartate 4-semialdehyde + NADPH + H+ (R01775, EC 1.1.1.3). Catalysed by bifunctional aspartokinase / homoserine dehydrogenase 1: CVE23_19265; bifunctional aspartokinase / homoserine dehydrogenase 2: metL.
4. L-Homoserine <=> O-Phospho-L-homoserine. ATP + L-Homoserine <=> ADP + O-Phospho-L-homoserine (R01771, EC 2.7.1.39). Catalysed by homoserine kinase: CVE23_19260.
5. O-Phospho-L-homoserine <=> L-Threonine. O-Phospho-L-homoserine + H2O <=> L-Threonine + Orthophosphate (R01466, EC 4.2.3.1). Catalysed by threonine synthase: CVE23_19255.

[Reaction sequence 13]
1. L-Valine <=> 3-Methyl-2-oxobutanoic acid. Reaction R01214 (CVE23_12365, CVE23_21115), as in step 5 of reaction sequence 2.
2. 3-Methyl-2-oxobutanoic acid <=> 2-Dehydropantoate. 5,10-Methylenetetrahydrofolate + 3-Methyl-2-oxobutanoic acid + H2O <=> Tetrahydrofolate + 2-Dehydropantoate (R01226, EC 2.1.2.11). Catalysed by 3-methyl-2-oxobutanoate hydroxymethyltransferase: panB (CVE23_16805).
3. 2-Dehydropantoate <=> (R)-Pantoate. (R)-Pantoate + NADP+ <=> 2-Dehydropantoate + NADPH + H+ (R02472, EC 1.1.1.169). Catalysed by 2-dehydropantoate 2-reductase: CVE23_05920.
4. New starting compound: L-Aspartate <=> beta-Alanine. L-Aspartate <=> beta-Alanine + CO2 (R00489, EC 4.1.1.11). Catalysed by aspartate 1-decarboxylase: panD (CVE23_16815).
5. (R)-Pantoate + beta-Alanine <=> Pantothenate. ATP + (R)-Pantoate + beta-Alanine <=> AMP + Diphosphate + Pantothenate (R02473, EC 6.3.2.1). Catalysed by pantoate--beta-alanine ligase: CVE23_16810.

[Reaction sequence 14]
1. 3-Methyl-2-oxobutanoic acid + Acetyl-CoA <=> alpha-Isopropylmalate. alpha-Isopropylmalate + CoA <=> Acetyl-CoA + 3-Methyl-2-oxobutanoic acid + H2O (R01213, EC 2.3.3.13). Catalysed by 2-isopropylmalate synthase: CVE23_18930.
2. alpha-Isopropylmalate <=> (2R,3S)-3-Isopropylmalate. alpha-Isopropylmalate <=> 2-Isopropylmaleate + H2O (R03968, EC 4.2.1.33). Catalysed by 3-isopropylmalate/(R)-2-methylmalate dehydratase large subunit: leuC (CVE23_18940); 3-isopropylmalate/(R)-2-methylmalate dehydratase small subunit: leuD (CVE23_18945). Then: (2R,3S)-3-Isopropylmalate <=> 2-Isopropylmaleate + H2O (R04001, EC 4.2.1.33). Catalysed by 3-isopropylmalate/(R)-2-methylmalate dehydratase large subunit: leuC; 3-isopropylmalate/(R)-2-methylmalate dehydratase small subunit: leuD.
3. (2R,3S)-3-Isopropylmalate => 4-Methyl-2-oxopentanoate. (2R,3S)-3-Isopropylmalate + NAD+ <=> (2S)-2-Isopropyl-3-oxosuccinate + NADH + H+ (R04426, EC 1.1.1.85). Catalysed by 3-isopropylmalate dehydrogenase: leuB (CVE23_18935). Then: 4-Methyl-2-oxopentanoate + CO2 <=> (2S)-2-Isopropyl-3-oxosuccinate (R01652). Non-enzymatic.

[Reaction sequence 15]
1. D-Glucose 1-phosphate <=> dTDP-glucose. dTTP + D-Glucose 1-phosphate <=> Diphosphate + dTDP-glucose (R02328, EC 2.7.7.24). Catalysed by glucose-1-phosphate thymidylyltransferase: rfbA (CVE23_07175).
2. dTDP-glucose <=> dTDP-4-oxo-6-deoxy-D-glucose. dTDP-glucose <=> dTDP-4-oxo-6-deoxy-D-glucose + H2O (R06513, EC 4.2.1.46). Catalysed by dTDP-glucose 4,6-dehydratase: CVE23_07170.
3. dTDP-4-oxo-6-deoxy-D-glucose <=> dTDP-4-dehydro-beta-L-rhamnose (R06514, EC 5.1.3.13). Catalysed by dTDP-4-dehydrorhamnose 3,5-epimerase: rfbC (CVE23_07180).
4. dTDP-4-dehydro-beta-L-rhamnose <=> dTDP-L-rhamnose. dTDP-L-rhamnose + NADP+ <=> dTDP-4-dehydro-beta-L-rhamnose + NADPH + H+ (R02777, EC 1.1.1.133). Catalysed by dTDP-4-dehydrorhamnose reductase: rfbD (CVE23_07185).

[Reaction sequence 16]
1. Chorismate <=> Prephenate (R01715, EC 5.4.99.5). Catalysed by chorismate mutase: CVE23_02390; chorismate mutase / prephenate dehydratase: pheA (CVE23_16980); chorismate mutase / prephenate dehydrogenase: tyrA (CVE23_16985).
2. Prephenate <=> Phenylpyruvate. Prephenate <=> Phenylpyruvate + H2O + CO2 (R01373, EC 4.2.1.51, 4.2.1.91). Catalysed by cyclohexadienyl dehydratase: CVE23_18260; chorismate mutase / prephenate dehydratase: pheA.
3. Phenylpyruvate <=> L-Phenylalanine. L-Phenylalanine + 2-Oxoglutarate <=> Phenylpyruvate + L-Glutamate (R00694, EC 2.6.1.1, 2.6.1.57, 2.6.1.9). Catalysed by aspartate aminotransferase: CVE23_08015; aspartate aminotransferase: CVE23_13655; histidinol-phosphate aminotransferase: CVE23_10125; aromatic-amino-acid transaminase: CVE23_18280.

This pathway is Biosynthesis of secondary metabolites - Dickeya fangzhongdai DSM 101947.
KEGG pathway dfn01110
Class: Pathway map
